One subsystem of 1095769.4 (emmamglass/ProbioticsAndWomensHealth), a genome-scale metabolic model of Noviherbaspirillum massiliense JC206: 7 reactions and 3 genes.
The model file names no subsystems; reactions are grouped by the subsystem or pathway that their identifiers have in BiGG, VMH, KEGG or MetaCyc, so a group may be only a fragment of its pathway.
Gene identifiers with a prefix, such as fam:OYT1_ch0909, appear to be sequence matches in KEGG and can belong to other species.

- 4-Methylcatechol + O2 → 2-Hydroxy-5-methyl-cis,cis-muconic semialdehyde + H+ in the cytosol. 4-Methylcatechol:oxygen 2,3-oxidoreductase(decyclizing) (EC 1.13.11.2), encoded by fam:OYT1_ch0909.
- 3-Methylcatechol + O2 → 2-Hydroxy-6-oxo-hept-2,4-dienoate + H+ in the cytosol. 3-Methylcatechol:oxygen 2,3-oxidoreductase(decyclizing) (EC 1.13.11.2), encoded by fam:OYT1_ch0909.
- Toluate + NADPH + O2 + H+ → 4-Methylcyclohexa-3,5-diene-1,2-cis-diol-1-carboxylic acid + NADP in the cytosol. rxn03603 (EC 1.14.12.-), encoded by hoh:Hoch_5279.
- o-Toluate + NADH + O2 + H+ → 1,2-Dihydroxy-6-methylcyclohexa-3,5-dienecarboxylate + NAD in the cytosol. rxn03728 (EC 1.14.12.-), encoded by hoh:Hoch_5279.
- NADH + O2 + H+ + Toluate → 4-Methylcyclohexa-3,5-diene-1,2-cis-diol-1-carboxylic acid + NAD in the cytosol. benzoate 1,2-dioxygenase (EC 1.14.12.-), encoded by hoh:Hoch_5279.
- m-toluate + NADH + O2 + H+ → 1,2-Dihydroxy-3-methylcyclohexa-3,5-dienecarboxylate + NAD in the cytosol. benzoate 1,2-dioxygenase (EC 1.14.12.-), encoded by hoh:Hoch_5279.
- 2-Hydroxy-5-methyl-cis,cis-muconate ⇌ 2-Oxo-5-methyl-cis-muconate in the cytosol. 2-Hydroxy-5-Methyl-Cis,Cis-Muconate 2-Oxo-5-Methyl-Cis-Muconate Isomerase (EC 5.3.2.-), encoded by bstg:WT74_23620.

Subsystem: Xylene degradation